Microbial metabolism in diverse environments - Thiothrix winogradskyi (part 1 of 2)
KEGG pathway twn01120
Organism: Thiothrix winogradskyi (Prokaryotes > Bacteria > other Gammaproteobacteria > Thiothrix)
Derived from the reference map by orthology, which does not show that the pathway is active here.
Class: Pathway map

Pentose phosphate pathway (Pentose phosphate cycle) (module M00004, complete in this genome)
(1) beta-D-Glucose 6-phosphate <=> D-Glucono-1,5-lactone 6-phosphate. beta-D-Glucose 6-phosphate + NADP+ <=> D-Glucono-1,5-lactone 6-phosphate + NADPH + H+ (R02736, EC 1.1.1.363, 1.1.1.49). Catalysed by glucose-6-phosphate 1-dehydrogenase: zwf (L2Y54_15535). Alternatively: beta-D-Glucose 6-phosphate + NAD+ <=> D-Glucono-1,5-lactone 6-phosphate + NADH + H+ (R10907, EC 1.1.1.363). Catalysed by glucose-6-phosphate 1-dehydrogenase: zwf.
(2) D-Glucono-1,5-lactone 6-phosphate <=> 6-Phospho-D-gluconate. D-Glucono-1,5-lactone 6-phosphate + H2O <=> 6-Phospho-D-gluconate (R02035, EC 3.1.1.31). Catalysed by 6-phosphogluconolactonase: pgl (L2Y54_15530).
(3) 6-Phospho-D-gluconate <=> D-Ribulose 5-phosphate. 6-Phospho-D-gluconate + NADP+ <=> D-Ribulose 5-phosphate + CO2 + NADPH + H+ (R01528, EC 1.1.1.44). Catalysed by 6-phosphogluconate dehydrogenase: gnd (L2Y54_15540). Alternatively: 6-Phospho-D-gluconate + NAD+ <=> D-Ribulose 5-phosphate + CO2 + NADH + H+ (R10221, EC 1.1.1.343). Catalysed by 6-phosphogluconate dehydrogenase: gnd.
(4) D-Ribulose 5-phosphate <=> D-Xylulose 5-phosphate (R01529, EC 5.1.3.1). Catalysed by ribulose-phosphate 3-epimerase: rpe (L2Y54_17270).
(5) From the product of step 3: D-Ribulose 5-phosphate <=> D-Ribose 5-phosphate. D-Ribose 5-phosphate <=> D-Ribulose 5-phosphate (R01056, EC 5.3.1.6). Catalysed by ribose 5-phosphate isomerase A: rpiA (L2Y54_06975).
(6) D-Ribose 5-phosphate + D-Xylulose 5-phosphate <=> Sedoheptulose 7-phosphate + D-Glyceraldehyde 3-phosphate. Sedoheptulose 7-phosphate + D-Glyceraldehyde 3-phosphate <=> D-Ribose 5-phosphate + D-Xylulose 5-phosphate (R01641, EC 2.2.1.1). Catalysed by transketolase: tkt (L2Y54_05920).
(7) Sedoheptulose 7-phosphate + D-Glyceraldehyde 3-phosphate <=> D-Erythrose 4-phosphate + D-Fructose 6-phosphate (R08575, EC 2.2.1.2). Catalysed by transaldolase: fsa (L2Y54_02980), tal (L2Y54_13660).
(8) D-Erythrose 4-phosphate + D-Xylulose 5-phosphate <=> D-Fructose 6-phosphate + D-Glyceraldehyde 3-phosphate. D-Fructose 6-phosphate + D-Glyceraldehyde 3-phosphate <=> D-Erythrose 4-phosphate + D-Xylulose 5-phosphate (R01067, EC 2.2.1.1). Catalysed by transketolase: tkt.
(9) D-Fructose 6-phosphate <=> alpha-D-Glucose 6-phosphate. alpha-D-Glucose 6-phosphate <=> D-Fructose 6-phosphate (R13199, EC 5.3.1.9). Catalysed by glucose-6-phosphate isomerase: pgi (L2Y54_04610).
(10) alpha-D-Glucose 6-phosphate <=> beta-D-Glucose 6-phosphate (R02739, EC 5.1.3.15, 5.3.1.9). Catalysed by glucose-6-phosphate 1-epimerase: L2Y54_18060; glucose-6-phosphate isomerase: pgi.

Methylcitrate cycle (module M00982, complete in this genome)
(1) Oxaloacetate + Propanoyl-CoA <=> 2-Methylcitrate. 2-Methylcitrate + CoA <=> Propanoyl-CoA + Oxaloacetate + H2O (R00931, EC 2.3.3.5). Catalysed by 2-methylcitrate synthase: prpC (L2Y54_14055).
(2) 2-Methylcitrate <=> 2-Methyl-trans-aconitate. 2-Methylcitrate <=> 2-Methyl-trans-aconitate + H2O (R11263, EC 4.2.1.117). Catalysed by 2-methylcitrate dehydratase (2-methyl-trans-aconitate forming): acnD (L2Y54_14060).
(3) 2-Methyl-trans-aconitate <=> (Z)-But-2-ene-1,2,3-tricarboxylate (R11264, EC 5.3.3.-). Catalysed by 2-methylaconitate isomerase: prpF (L2Y54_14065).
(4) (Z)-But-2-ene-1,2,3-tricarboxylate <=> (2S,3R)-3-Hydroxybutane-1,2,3-tricarboxylate. (2S,3R)-3-Hydroxybutane-1,2,3-tricarboxylate <=> (Z)-But-2-ene-1,2,3-tricarboxylate + H2O (R04425, EC 4.2.1.99). Catalysed by aconitate hydratase 2 / 2-methylisocitrate dehydratase: acnB (L2Y54_16980).
(5) (2S,3R)-3-Hydroxybutane-1,2,3-tricarboxylate <=> Succinate. (2S,3R)-3-Hydroxybutane-1,2,3-tricarboxylate <=> Pyruvate + Succinate (R00409, EC 4.1.3.30). Catalysed by isocitrate/methylisocitrate lyase: aceA (L2Y54_19450); methylisocitrate lyase: prpB (L2Y54_14050).
(6) Succinate <=> Fumarate. Quinone + Succinate <=> Hydroquinone + Fumarate (R02164, EC 1.3.5.1). Catalysed by succinate dehydrogenase flavoprotein subunit: sdhA (L2Y54_12470); succinate dehydrogenase iron-sulfur subunit: L2Y54_12465; succinate dehydrogenase cytochrome b subunit: sdhC (L2Y54_12480); succinate dehydrogenase membrane anchor subunit: sdhD (L2Y54_10030), sdhD (L2Y54_12475).
(7) Fumarate <=> (S)-Malate. (S)-Malate <=> Fumarate + H2O (R01082, EC 4.2.1.2). Catalysed by fumarate hydratase, class I: L2Y54_12610.
(8) (S)-Malate <=> Oxaloacetate. (S)-Malate + Quinone <=> Oxaloacetate + Hydroquinone (R00361, EC 1.1.5.4). Catalysed by malate dehydrogenase (quinone): mqo (L2Y54_19455).

Dissimilatory sulfate reduction, sulfate => H2S (module M00596, complete in this genome)
(1) Sulfate <=> Adenylyl sulfate. ATP + Sulfate <=> Diphosphate + Adenylyl sulfate (R00529, EC 2.7.7.4). Catalysed by sulfate adenylyltransferase subunit 1: cysN (L2Y54_02200); sulfate adenylyltransferase subunit 2: cysD (L2Y54_02195); sulfate adenylyltransferase: sat (L2Y54_05780), L2Y54_06225.
(2) Adenylyl sulfate <=> Sulfite. AMP + Sulfite + FAD <=> Adenylyl sulfate + FADH2 (R08553, EC 1.8.99.2). Catalysed by adenylylsulfate reductase, subunit A: aprA (L2Y54_05790); adenylylsulfate reductase, subunit B: aprB (L2Y54_05785).
(3) Sulfite <=> Protein-trisulfide. Protein-trisulfide + NAD+ + 3 H2O <=> Protein dithiol + Sulfite + NADH + H+ (R00861, EC 1.8.1.22). Catalysed by dissimilatory sulfite reductase alpha subunit: dsrA (L2Y54_11490); dissimilatory sulfite reductase beta subunit: dsrB (L2Y54_11495); dissimilatory sulfite reductase flavoprotein subunit: L2Y54_11530.
(4) Protein-trisulfide <=> Hydrogen sulfide. Hydrogen sulfide + Protein dithiol + 2 p-Benzoquinone <=> Protein-trisulfide + 2 Hydroquinone (R13227, EC 1.8.5.10). Catalysed by [DsrC]-trisulfide reductase subunit M: L2Y54_11520; [DsrC]-trisulfide reductase subunit K: L2Y54_11525; [DsrC]-trisulfide reductase subunit O: L2Y54_11540; [DsrC]-trisulfide reductase subunit P: nrfD (L2Y54_11545).

Assimilatory nitrate reduction, nitrate => ammonia (module M00531, complete in this genome)
(1) Nitrate <=> Nitrite. Nitrite + Acceptor + H2O <=> Nitrate + Reduced acceptor (R00798, EC 1.7.99.-). Catalysed by nitrate reductase / nitrite oxidoreductase, alpha subunit: L2Y54_20190; assimilatory nitrate reductase catalytic subunit: L2Y54_08005; nitrate reductase gamma subunit: narI (L2Y54_20175).
(2) Nitrite <=> Ammonia. Ammonia + 3 NAD+ + 2 H2O <=> Nitrite + 3 NADH + 3 H+ (R00787, EC 1.7.1.4). Catalysed by nitrite reductase [NAD(P)H] small subunit: nirD (L2Y54_08000); nitrite reductase [NAD(P)H] large subunit: nirB (L2Y54_07995). Alternatively: Ammonia + 3 NADP+ + 2 H2O <=> Nitrite + 3 NADPH + 3 H+ (R00789, EC 1.7.1.4). Catalysed by nitrite reductase [NAD(P)H] small subunit: nirD; nitrite reductase [NAD(P)H] large subunit: nirB.

Phosphate acetyltransferase-acetate kinase pathway, acetyl-CoA => acetate (module M00579, complete in this genome)
(1) Acetyl-CoA <=> Acetyl phosphate. Acetyl-CoA + Orthophosphate <=> CoA + Acetyl phosphate (R00230, EC 2.3.1.8). Catalysed by phosphate acetyltransferase: pta (L2Y54_12390).
(2) Acetyl phosphate <=> Acetate. ATP + Acetate <=> ADP + Acetyl phosphate (R00315, EC 2.7.2.1). Catalysed by acetate kinase: L2Y54_12395.

CAM (Crassulacean acid metabolism), light (module M00169, complete in this genome)
(1) (S)-Malate <=> Pyruvate + CO2. (S)-Malate + NADP+ <=> Pyruvate + CO2 + NADPH + H+ (R00216, EC 1.1.1.40). Catalysed by malate dehydrogenase (oxaloacetate-decarboxylating)(NADP+): L2Y54_03660, L2Y54_06165.
(2) Pyruvate <=> Phosphoenolpyruvate. ATP + Pyruvate + Orthophosphate <=> AMP + Phosphoenolpyruvate + Diphosphate (R00206, EC 2.7.9.1). Catalysed by pyruvate, orthophosphate dikinase: ppdK (L2Y54_12415).

Reductive pentose phosphate cycle (Calvin cycle) (module M00165, partly present)
(1) CO2 + D-Ribulose 1,5-bisphosphate <=> 3-Phospho-D-glycerate. D-Ribulose 1,5-bisphosphate + CO2 + H2O <=> 2 3-Phospho-D-glycerate (R00024, EC 4.1.1.39). Catalysed by ribulose-bisphosphate carboxylase large chain: L2Y54_00875, L2Y54_01010; ribulose-bisphosphate carboxylase small chain: L2Y54_01015.
(2) 3-Phospho-D-glycerate <=> 3-Phospho-D-glyceroyl phosphate. ATP + 3-Phospho-D-glycerate <=> ADP + 3-Phospho-D-glyceroyl phosphate (R01512, EC 2.7.2.3). Catalysed by phosphoglycerate kinase: L2Y54_05930.
(3) 3-Phospho-D-glyceroyl phosphate <=> D-Glyceraldehyde 3-phosphate. D-Glyceraldehyde 3-phosphate + Orthophosphate + NAD+ <=> 3-Phospho-D-glyceroyl phosphate + NADH + H+ (R01061, EC 1.2.1.12). Catalysed by glyceraldehyde 3-phosphate dehydrogenase (phosphorylating): gap (L2Y54_05925).
(4) D-Glyceraldehyde 3-phosphate <=> Glycerone phosphate (R01015, EC 5.3.1.1). Catalysed by triosephosphate isomerase (TIM): tpiA (L2Y54_11580).
(5) D-Glyceraldehyde 3-phosphate + Glycerone phosphate <=> D-Fructose 1,6-bisphosphate. D-Fructose 1,6-bisphosphate <=> Glycerone phosphate + D-Glyceraldehyde 3-phosphate (R01068, EC 4.1.2.13). Catalysed by fructose-bisphosphate aldolase, class II: fba (L2Y54_05940).
(6) D-Fructose 1,6-bisphosphate <=> D-Fructose 6-phosphate. Reaction R00762. No gene is listed for this step.
(7) D-Fructose 6-phosphate + D-Glyceraldehyde 3-phosphate <=> D-Erythrose 4-phosphate + D-Xylulose 5-phosphate. Reaction R01067 (tkt), as in step 8 of module M00004.
(8) D-Erythrose 4-phosphate + Glycerone phosphate <=> Sedoheptulose 1,7-bisphosphate. Sedoheptulose 1,7-bisphosphate <=> Glycerone phosphate + D-Erythrose 4-phosphate (R01829, EC 4.1.2.13). Catalysed by fructose-bisphosphate aldolase, class II: fba.
(9) From the product of step 7: D-Erythrose 4-phosphate + D-Fructose 6-phosphate <=> Sedoheptulose 7-phosphate + D-Glyceraldehyde 3-phosphate. Reaction R08575 (fsa, tal), as in step 7 of module M00004.
(10) From the product of step 8: Sedoheptulose 1,7-bisphosphate <=> Sedoheptulose 7-phosphate. Reaction R01845. No gene is listed for this step.
(11) Sedoheptulose 7-phosphate + D-Glyceraldehyde 3-phosphate <=> D-Ribose 5-phosphate + D-Xylulose 5-phosphate. Reaction R01641 (tkt), as in step 6 of module M00004.
(12) D-Ribose 5-phosphate <=> D-Ribulose 5-phosphate. Reaction R01056 (rpiA), as in step 5 of module M00004.
(13) From the product of step 11: D-Xylulose 5-phosphate <=> D-Ribulose 5-phosphate. Reaction R01529 (rpe), as in step 4 of module M00004.
(14) D-Ribulose 5-phosphate <=> D-Ribulose 1,5-bisphosphate. ATP + D-Ribulose 5-phosphate <=> ADP + D-Ribulose 1,5-bisphosphate (R01523, EC 2.7.1.19). Catalysed by phosphoribulokinase: L2Y54_02325, L2Y54_15925.

Reductive citrate cycle (Arnon-Buchanan cycle) (module M00173, partly present)
(1) Acetyl-CoA <=> Pyruvate. 2 Reduced ferredoxin + Acetyl-CoA + CO2 + 2 H+ <=> 2 Oxidized ferredoxin + Pyruvate + CoA (R01196, EC 1.2.7.1). Catalysed by pyruvate ferredoxin oxidoreductase alpha subunit: porA (L2Y54_04055); pyruvate ferredoxin oxidoreductase beta subunit: L2Y54_04050; pyruvate ferredoxin oxidoreductase gamma subunit: L2Y54_04060; pyruvate-ferredoxin/flavodoxin oxidoreductase: L2Y54_05345. Alternatively: Pyruvate + CoA + Oxidized flavodoxin <=> Acetyl-CoA + CO2 + Reduced flavodoxin (R10866, EC 1.2.8.1). Catalysed by pyruvate-ferredoxin/flavodoxin oxidoreductase: L2Y54_05345.
(2) Pyruvate <=> Phosphoenolpyruvate. ATP + Pyruvate + H2O <=> AMP + Phosphoenolpyruvate + Orthophosphate (R00199, EC 2.7.9.2). Catalysed by pyruvate, water dikinase: ppsA (L2Y54_19645). Alternatively: Reaction R00206 (ppdK), as in step 2 of module M00169.
(3) Phosphoenolpyruvate <=> Oxaloacetate. Reaction R00345. No gene is listed for this step.
- Alternative to steps 2-3: Pyruvate <=> Oxaloacetate. ATP + Pyruvate + HCO3- <=> ADP + Orthophosphate + Oxaloacetate (R00344, EC 6.4.1.1). Catalysed by pyruvate carboxylase: L2Y54_14910.
(4) Oxaloacetate <=> (S)-Malate. Reaction R00342. No gene is listed for this step.
(5) (S)-Malate <=> Fumarate. Reaction R01082 (L2Y54_12610), as in step 7 of module M00982.
(6) Fumarate <=> Succinate. Reaction R02164 (sdhA, L2Y54_12465, sdhC, sdhD), as in step 6 of module M00982.
(7) Succinate <=> Succinyl-CoA. ATP + Succinate + CoA <=> ADP + Orthophosphate + Succinyl-CoA (R00405, EC 6.2.1.5). Catalysed by succinyl-CoA synthetase alpha subunit: sucD (L2Y54_16990); succinyl-CoA synthetase beta subunit: sucC (L2Y54_16995).
(8) Succinyl-CoA <=> 2-Oxoglutarate. Reaction R01197. No gene is listed for this step.
(9) 2-Oxoglutarate <=> Isocitrate. Isocitrate + NADP+ <=> 2-Oxoglutarate + CO2 + NADPH + H+ (R00267, EC 1.1.1.42). Catalysed by isocitrate dehydrogenase: L2Y54_06290, icd (L2Y54_14610), L2Y54_18995.
(10) Isocitrate <=> cis-Aconitate. Isocitrate <=> cis-Aconitate + H2O (R01900, EC 4.2.1.3). Catalysed by aconitate hydratase 2 / 2-methylisocitrate dehydratase: acnB.
(11) cis-Aconitate <=> Citrate. Citrate <=> cis-Aconitate + H2O (R01325, EC 4.2.1.3). Catalysed by aconitate hydratase 2 / 2-methylisocitrate dehydratase: acnB.
(12) Citrate <=> (3S)-Citryl-CoA. Reaction R01322. No gene is listed for this step.
(13) (3S)-Citryl-CoA <=> Oxaloacetate + Acetyl-CoA. Reaction R00354. No gene is listed for this step.

Assimilatory sulfate reduction, sulfate => H2S (module M00176, partly present)
(1) Sulfate <=> Adenylyl sulfate. Reaction R00529 (cysN, cysD, sat, L2Y54_06225), as in step 1 of module M00596.
(2) Adenylyl sulfate <=> 3'-Phosphoadenylyl sulfate. Reaction R00509. No gene is listed for this step.
(3) 3'-Phosphoadenylyl sulfate <=> Sulfite. Thioredoxin + 3'-Phosphoadenylyl sulfate <=> Thioredoxin disulfide + Sulfite + Adenosine 3',5'-bisphosphate (R02021, EC 1.8.4.8). Catalysed by phosphoadenosine phosphosulfate reductase: L2Y54_02185.
(4) Sulfite <=> Hydrogen sulfide. Hydrogen sulfide + 3 NADP+ + 3 H2O <=> Sulfite + 3 NADPH + 3 H+ (R00858, EC 1.8.1.2). Catalysed by sulfite reductase (NADPH) flavoprotein alpha-component: L2Y54_02175; sulfite reductase (NADPH) hemoprotein beta-component: L2Y54_02190.

Further reactions
- Acetyl-CoA <=> Malonyl-CoA. ATP + Acetyl-CoA + HCO3- <=> ADP + Orthophosphate + Malonyl-CoA (R00742, EC 6.4.1.2). Catalysed by acetyl-CoA carboxylase, biotin carboxylase subunit: accC (L2Y54_15045); acetyl-CoA carboxylase carboxyl transferase subunit alpha: L2Y54_15200; acetyl-CoA carboxylase carboxyl transferase subunit beta: accD (L2Y54_10790); acetyl-CoA carboxylase biotin carboxyl carrier protein: accB (L2Y54_15040).
- Propenoyl-CoA <=> Propanoyl-CoA. Propanoyl-CoA + NADP+ <=> Propenoyl-CoA + NADPH + H+ (R00919, EC 1.3.1.-). Catalysed by acrylyl-CoA reductase (NADPH): L2Y54_02285.
- (S)-3-Hydroxybutanoyl-CoA <=> Acetoacetyl-CoA. (S)-3-Hydroxybutanoyl-CoA + NAD+ <=> Acetoacetyl-CoA + NADH + H+ (R01975, EC 1.1.1.35). Catalysed by 3-hydroxyacyl-CoA dehydrogenase: L2Y54_01380.
- Acetoacetyl-CoA <=> Acetyl-CoA. 2 Acetyl-CoA <=> CoA + Acetoacetyl-CoA (R00238, EC 2.3.1.16, 2.3.1.9). Catalysed by acetyl-CoA C-acetyltransferase: L2Y54_07950, L2Y54_16880; acetyl-CoA acyltransferase: L2Y54_01375.
- Acetoacetyl-CoA <=> (R)-3-Hydroxybutanoyl-CoA. (R)-3-Hydroxybutanoyl-CoA + NADP+ <=> Acetoacetyl-CoA + NADPH + H+ (R01977, EC 1.1.1.36). Catalysed by acetoacetyl-CoA reductase: phbB (L2Y54_07945).
- Oxaloacetate + Acetyl-CoA <=> Citrate. Citrate + CoA <=> Acetyl-CoA + H2O + Oxaloacetate (R00351, EC 2.3.3.1, 2.3.3.5). Catalysed by citrate synthase: L2Y54_16985; 2-methylcitrate synthase: prpC.
- Isocitrate <=> Oxalosuccinate. Isocitrate + NADP+ <=> Oxalosuccinate + NADPH + H+ (R01899, EC 1.1.1.42). Catalysed by isocitrate dehydrogenase: L2Y54_06290, icd, L2Y54_18995.
- Oxalosuccinate <=> 2-Oxoglutarate. Oxalosuccinate <=> 2-Oxoglutarate + CO2 (R00268, EC 1.1.1.42). Catalysed by isocitrate dehydrogenase: L2Y54_06290, icd, L2Y54_18995.
- 2-Oxoglutarate <=> L-Glutamate. L-Glutamate + NADP+ + H2O <=> 2-Oxoglutarate + Ammonia + NADPH + H+ (R00248, EC 1.4.1.13, 1.4.1.4). Catalysed by glutamate dehydrogenase (NADP+): gdhA (L2Y54_00220); glutamate synthase (NADPH) large chain: gltB (L2Y54_17900); glutamate synthase (NADPH) small chain: L2Y54_17905.
- 5-Aminopentanoate <=> 5-Oxopentanoate. 5-Aminopentanoate + 2-Oxoglutarate <=> 5-Oxopentanoate + L-Glutamate (R02274, EC 2.6.1.48). Catalysed by 4-aminobutyrate aminotransferase / (S)-3-amino-2-methylpropionate transaminase / 5-aminovalerate transaminase: gabT (L2Y54_18305).
- 5-Oxopentanoate <=> Glutarate. 5-Oxopentanoate + NAD+ + H2O <=> Glutarate + NADH + H+ (R02401, EC 1.2.1.20). Catalysed by succinate-semialdehyde dehydrogenase / glutarate-semialdehyde dehydrogenase: L2Y54_10485.
- Glycine <=> L-Serine. 5,10-Methylenetetrahydrofolate + Glycine + H2O <=> Tetrahydrofolate + L-Serine (R00945, EC 2.1.2.1). Catalysed by glycine hydroxymethyltransferase: L2Y54_15800.
- L-Serine <=> Hydroxypyruvate. L-Serine + Glyoxylate <=> Hydroxypyruvate + Glycine (R00588, EC 2.6.1.45). Catalysed by alanine-glyoxylate transaminase / serine-glyoxylate transaminase / serine-pyruvate transaminase: L2Y54_02390, L2Y54_12685.
- D-Glycerate <=> 2-Phospho-D-glycerate. D-Glycerate + ATP <=> 2-Phospho-D-glycerate + ADP (R08572, EC 2.7.1.165). Catalysed by glycerate 2-kinase: L2Y54_17355.
- 2-Phospho-D-glycerate <=> Phosphoenolpyruvate. 2-Phospho-D-glycerate <=> Phosphoenolpyruvate + H2O (R00658, EC 4.2.1.11). Catalysed by enolase 1/2/3: eno (L2Y54_12835).
- trans-Cinnamate <=> cis-3-(3-Carboxyethenyl)-3,5-cyclohexadiene-1,2-diol. trans-Cinnamate + Oxygen + NADH + H+ <=> cis-3-(3-Carboxyethenyl)-3,5-cyclohexadiene-1,2-diol + NAD+ (R06783, EC 1.14.12.19). Catalysed by 3-phenylpropionate/trans-cinnamate dioxygenase ferredoxin component: L2Y54_01620.
- 3-Oxoadipyl-CoA <=> Succinyl-CoA. Succinyl-CoA + Acetyl-CoA <=> CoA + 3-Oxoadipyl-CoA (R00829, EC 2.3.1.16). Catalysed by acetyl-CoA acyltransferase: L2Y54_01375.
- Coenzyme M 7-mercaptoheptanoylthreonine-phosphate heterodisulfide <=> Coenzyme B + Coenzyme M. Coenzyme B + Coenzyme M + 2 Oxidized ferredoxin <=> Coenzyme M 7-mercaptoheptanoylthreonine-phosphate heterodisulfide + 2 Reduced ferredoxin + 2 H+ (R11931, EC 1.8.7.3). Catalysed by heterodisulfide reductase subunit B2: L2Y54_05835; heterodisulfide reductase subunit C2: L2Y54_05840.
- Coenzyme M 7-mercaptoheptanoylthreonine-phosphate heterodisulfide <=> Coenzyme B + Coenzyme M. Coenzyme B + Coenzyme M + 2 Coenzyme F420 + 2 Reduced ferredoxin + 2 H+ <=> Coenzyme M 7-mercaptoheptanoylthreonine-phosphate heterodisulfide + 2 Reduced coenzyme F420 + 2 Oxidized ferredoxin (R11928, EC 1.8.98.4). Catalysed by heterodisulfide reductase subunit B2: L2Y54_05835; heterodisulfide reductase subunit C2: L2Y54_05840.
- Coenzyme M 7-mercaptoheptanoylthreonine-phosphate heterodisulfide <=> Coenzyme B + Coenzyme M. Coenzyme B + Coenzyme M + 2 Reduced ferredoxin + 2 H+ <=> Coenzyme M 7-mercaptoheptanoylthreonine-phosphate heterodisulfide + 2 Oxidized ferredoxin + 2 Hydrogen (R11943, EC 1.8.98.5). Catalysed by heterodisulfide reductase subunit B2: L2Y54_05835; heterodisulfide reductase subunit C2: L2Y54_05840.
- Coenzyme M 7-mercaptoheptanoylthreonine-phosphate heterodisulfide <=> Coenzyme B + Coenzyme M. Coenzyme B + Coenzyme M + 2 Reduced ferredoxin + 2 CO2 + 2 H+ <=> Coenzyme M 7-mercaptoheptanoylthreonine-phosphate heterodisulfide + 2 Oxidized ferredoxin + 2 Formate (R11944, EC 1.8.98.6). Catalysed by heterodisulfide reductase subunit B2: L2Y54_05835; heterodisulfide reductase subunit C2: L2Y54_05840.
- Acetate <=> Acetyl-CoA. ATP + Acetate + CoA <=> AMP + Diphosphate + Acetyl-CoA (R00235, EC 6.2.1.1). Catalysed by acetyl-CoA synthetase: acs (L2Y54_01400).
- CO2 <=> CO. CO + H2O + 2 Oxidized ferredoxin <=> CO2 + 2 Reduced ferredoxin + 2 H+ (R07157, EC 1.2.7.4). Catalysed by anaerobic carbon-monoxide dehydrogenase iron sulfur subunit: L2Y54_08070.
- 10-Formyltetrahydrofolate <=> 5,10-Methenyltetrahydrofolate. 5,10-Methenyltetrahydrofolate + H2O <=> 10-Formyltetrahydrofolate + H+ (R01655, EC 3.5.4.9). Catalysed by methylenetetrahydrofolate dehydrogenase (NADP+) / methenyltetrahydrofolate cyclohydrolase: folD (L2Y54_19655).
- 5,10-Methenyltetrahydrofolate <=> 5,10-Methylenetetrahydrofolate. 5,10-Methylenetetrahydrofolate + NADP+ <=> 5,10-Methenyltetrahydrofolate + NADPH (R01220, EC 1.5.1.5). Catalysed by methylenetetrahydrofolate dehydrogenase (NADP+) / methenyltetrahydrofolate cyclohydrolase: folD.
- 5,10-Methylenetetrahydrofolate <=> 5-Methyltetrahydrofolate. 5-Methyltetrahydrofolate + NAD+ <=> 5,10-Methylenetetrahydrofolate + NADH + H+ (R07168, EC 1.5.1.54). Catalysed by methylenetetrahydrofolate reductase (NADH): metF (L2Y54_05900).
- D-Glyceraldehyde <=> D-Glycerate. D-Glyceraldehyde + H2O + Oxidized ferredoxin <=> D-Glycerate + H+ + Reduced ferredoxin (R08571, EC 1.2.7.5). Catalysed by aldehyde:ferredoxin oxidoreductase: L2Y54_08065.
- L-Aspartate <=> 4-Phospho-L-aspartate. ATP + L-Aspartate <=> ADP + 4-Phospho-L-aspartate (R00480, EC 2.7.2.4). Catalysed by aspartate kinase: L2Y54_15225.
- 4-Phospho-L-aspartate <=> L-Aspartate 4-semialdehyde. L-Aspartate 4-semialdehyde + Orthophosphate + NADP+ <=> 4-Phospho-L-aspartate + NADPH + H+ (R02291, EC 1.2.1.11). Catalysed by aspartate-semialdehyde dehydrogenase: asd (L2Y54_03005), L2Y54_11330.
